One subsystem of filtered-Reactions.tbl (DriesClose/Validation-PaRMMoSaHN), a genome-scale metabolic model of an organism or community that the file does not name: 4 reactions and 1 gene.

- D-glucose-6-phosphate ⇌ D-fructose-6-phosphate in the cytosol. D-glucose-6-phosphate aldose-ketose-isomerase (EC 5.3.1.9), encoded by HFBJIN_01820. KEGG R00771; MetaNetX MNXR106678.
- beta-D-Glucose 6-phosphate ⇌ D-fructose-6-phosphate in the cytosol. beta-D-Glucose 6-phosphate ketol-isomerase (EC 5.3.1.9), encoded by HFBJIN_01820.
- D-glucose-6-phosphate ⇌ beta-D-Glucose 6-phosphate in the cytosol. alpha-D-Glucose 6-phosphate ketol-isomerase (EC 5.3.1.9), encoded by HFBJIN_01820.
- 6-O-phosphonato-alpha-D-glucopyranose ⇌ 6-O-phosphonato-beta-D-fructofuranose in the cytosol. alpha-D-Glucose 6-phosphate ketol-isomerase (EC 5.3.1.9), encoded by HFBJIN_01820.

Subsystem: sucrose biosynthesis III